Tyrosine, Tryptophan, and Phenylalanine Metabolism in an organism or community that the file does not name
Subsystem of SRR9205979.asm1 (Gibbons-Lab/2021_microbiome_course_data), a genome-scale metabolic model of an organism or community that the file does not name. It holds 18 reactions and 16 genes.
The model file names no subsystems; reactions are grouped by the subsystem or pathway that their identifiers have in BiGG, VMH, KEGG or MetaCyc, so a group may be only a fragment of its pathway.

1. 3-deoxy-D-arabino-heptulosonate 7-phosphate synthetase (DDPA), EC 2.5.1.54
   D-Erythrose 4-phosphate + H2O + Phosphoenolpyruvate -> 2-Dehydro-3-deoxy-D-arabino-heptonate 7-phosphate + Phosphate  (cytosol)
   Genes: k141_51_161
   Rhea 14717, 14718; KEGG R01826; MetaNetX MNXR97218

2. 3-dehydroquinate synthase (DHQS), EC 4.2.3.4
   2-Dehydro-3-deoxy-D-arabino-heptonate 7-phosphate -> 3-Dehydroquinate + Phosphate  (cytosol)
   Genes: k141_54_88
   Rhea 21968, 21969; KEGG R03083; MetaNetX MNXR97447

3. 3-dehydroquinate dehydratase, irreversible (DHQTi), EC 4.2.1.10
   3-Dehydroquinate -> 3-Dehydroshikimate + H2O  (cytosol)
   Genes: k141_11_56 or k141_51_239 or k141_54_88
   Rhea 21096, 21097; KEGG R03084; MetaNetX MNXR97449

4. Shikimate dehydrogenase (SHK3Dr), EC 1.1.1.25, 1.1.1.282
   3-Dehydroshikimate + H+ + NADPH <-> NADP+ + Shikimate  (cytosol)
   Genes: k141_54_88 or k141_55_213
   Rhea 17737, 17738; KEGG R02413; MetaNetX MNXR104378

5. Shikimate kinase (SHKK), EC 2.7.1.71
   ATP + Shikimate -> ADP + H+ + Shikimate 5-phosphate  (cytosol)
   Genes: k141_41_174 or k141_54_88
   Rhea 13121, 13122; KEGG R02412; MetaNetX MNXR104379

6. 3-phosphoshikimate 1-carboxyvinyltransferase (PSCVT), EC 2.5.1.19
   Phosphoenolpyruvate + Shikimate 5-phosphate <-> 5-O-(1-Carboxyvinyl)-3-phosphoshikimate + Phosphate  (cytosol)
   Genes: k141_11_18 or k141_54_88
   Rhea 21256, 21257; KEGG R03460; MetaNetX MNXR103226

7. Chorismate synthase (CHORS), EC 4.2.3.5
   5-O-(1-Carboxyvinyl)-3-phosphoshikimate -> Chorismate + Phosphate  (cytosol)
   Genes: k141_11_17
   Rhea 21020, 21021; KEGG R01714; MetaNetX MNXR96709

8. Chorismate mutase (CHORM), EC 5.4.99.5
   Chorismate -> Prephenate  (cytosol)
   Genes: k141_51_161 or k141_51_162
   Rhea 13897, 13898; KEGG R01715; MetaNetX MNXR96708

9. Prephenate dehydrogenase (PPND), EC 1.3.1.12
   NAD+ + Prephenate -> 3-(4-Hydroxyphenyl)pyruvate + CO2 + NADH  (cytosol)
   Genes: k141_10_51 or k141_11_18
   Rhea 13869, 13870; KEGG R01728; MetaNetX MNXR103121

10. Tyrosine transaminase (TYRTA), EC 2.6.1.1, 2.6.1.5, 2.6.1.57, 2.6.1.9
   2-Oxoglutarate + L-Tyrosine <-> 3-(4-Hydroxyphenyl)pyruvate + L-Glutamate  (cytosol)
   Genes: k141_0_69 or k141_41_30 or k141_44_24 or k141_44_40
   Rhea 15093, 15094; KEGG R00734; MetaNetX MNXR105000

11. Phenylalanine transaminase (PHETA1), EC 2.6.1.1, 2.6.1.5, 2.6.1.57, 2.6.1.9
   2-Oxoglutarate + L-Phenylalanine <-> L-Glutamate + Phenylpyruvate  (cytosol)
   Genes: k141_0_69 or k141_41_30 or k141_44_24 or k141_44_40
   Rhea 25152, 25153; KEGG R00694; MetaNetX MNXR126234

12. Prephenate dehydratase (PPNDH), EC 4.2.1.51, 4.2.1.91
   H+ + Prephenate -> CO2 + H2O + Phenylpyruvate  (cytosol)
   Genes: k141_51_162
   Rhea 21648, 21649; KEGG R01373; MetaNetX MNXR126086

13. Anthranilate phosphoribosyltransferase (ANPRT), EC 2.4.2.18
   Anthranilate + 5-Phospho-alpha-D-ribose 1-diphosphate -> Diphosphate + N-(5-Phospho-D-ribosyl)anthranilate  (cytosol)
   Rhea 11768, 11769; KEGG R01073; MetaNetX MNXR95842

14. Phosphoribosylanthranilate isomerase (irreversible) (PRAIi), EC 5.3.1.24
   N-(5-Phospho-D-ribosyl)anthranilate -> 1-(2-Carboxyphenylamino)-1-deoxy-D-ribulose 5-phosphate  (cytosol)
   Rhea 21540, 21541; KEGG R03509; MetaNetX MNXR103156

15. Indole-3-glycerol-phosphate synthase (IGPS), EC 4.1.1.48
   1-(2-Carboxyphenylamino)-1-deoxy-D-ribulose 5-phosphate + H+ -> C'-(3-Indolyl)-glycerol 3-phosphate + CO2 + H2O  (cytosol)
   Rhea 23476, 23477; KEGG R03508; MetaNetX MNXR100814

16. Tryptophan synthase (indoleglycerol phosphate) (TRPS1), EC 4.2.1.20
   C'-(3-Indolyl)-glycerol 3-phosphate + L-Serine -> Glyceraldehyde 3-phosphate + H2O + L-Tryptophan  (cytosol)
   Rhea 10532, 10533; KEGG R02722; MetaNetX MNXR104343

17. Tryptophanase (L-tryptophan) (TRPAS2), EC 4.1.99.1
   H2O + L-Tryptophan <-> Indole + Ammonium + Pyruvate  (cytosol)
   Genes: k141_51_354
   Rhea 19553, 19554; KEGG R00673; MetaNetX MNXR104941

18. Tryptophan synthase (indole) (TRPS2), EC 4.2.1.122, 4.2.1.20
   Indole + L-Serine -> H2O + L-Tryptophan  (cytosol)
   Genes: k141_55_185
   Rhea 26434, 26435; KEGG R00674; MetaNetX MNXR104946

Genes: k141_51_161, k141_51_162, k141_11_17, k141_54_88, k141_11_56, k141_51_239, k141_0_69, k141_41_30, k141_44_24, k141_44_40, k141_10_51, k141_11_18, k141_55_213, k141_41_174, k141_51_354, k141_55_185